One subsystem of 1193532.0 (lanl/friendlyNets), a genome-scale metabolic model of uncultured Butyricicoccus sp.: 9 reactions and 8 genes.
The model file names no subsystems; reactions are grouped by the subsystem or pathway that their identifiers have in BiGG, VMH, KEGG or MetaCyc, so a group may be only a fragment of its pathway.

1. ATP:thiamine diphosphotransferase, EC 2.7.6.2
   ATP + Thiamin -> TPP + AMP + H+  (cytosol)
   Genes: SCJ15735.1

2. Thiamin hydrolase, EC 3.5.99.2
   H2O + Thiamin -> 4-Methyl-5--2-hydroxyethyl-thiazole + H+ + Toxopyrimidine  (cytosol)
   Genes: SCI41505.1

3. ATP:4-amino-5-hydroxymethyl-2-methylpyrimidine 5-phosphotransferase, EC 2.7.1.49
   Toxopyrimidine + ATP -> 4-Amino-5-phosphomethyl-2-methylpyrimidine + ADP + H+  (cytosol)
   Genes: SCI41399.1 or SCI43093.1

4. ATP:4-amino-2-methyl-5-phosphomethylpyrimidine phosphotransferase, EC 2.7.4.7
   ATP + H+ + 4-Amino-5-phosphomethyl-2-methylpyrimidine -> ADP + 4-Amino-2-methyl-5-diphosphomethylpyrimidine  (cytosol)
   Genes: SCI41399.1 or SCI43093.1

5. 2-methyl-4-amino-5-hydroxymethylpyrimidine-diphosphate:4-methyl-5-(2-phosphoethyl)-thiazole 2-methyl-4-aminopyridine-5-methenyltransferase, EC 2.5.1.3
   4-Methyl-5--2-phosphoethyl-thiazole + 4-Amino-2-methyl-5-diphosphomethylpyrimidine -> Thiamine phosphate + PPi  (cytosol)
   Genes: SCI84211.1

6. thiamine-phosphate diphosphorylase, EC 2.5.1.3
   2-(2-Carboxy-4-methylthiazol-5-yl)ethyl phosphate + 2 H+ + 4-Amino-2-methyl-5-diphosphomethylpyrimidine -> CO2 + PPi + Thiamine phosphate  (cytosol)
   Genes: SCI84211.1

7. thiC (gene name), EC 4.1.99.17
   S-Adenosyl-L-methionine + AIR <-> CO + Formate + L-Methionine + H+ + 4-Amino-5-phosphomethyl-2-methylpyrimidine + 5'-Deoxyadenosine  (cytosol)
   Genes: SCJ18972.1

8. ATP:4-methyl-5-(2-hydroxyethyl)-thiazole 2-phosphotransferase, EC 2.7.1.50
   ATP + 4-Methyl-5--2-hydroxyethyl-thiazole -> ADP + H+ + 4-Methyl-5--2-phosphoethyl-thiazole  (cytosol)
   Genes: SCI41466.1

9. 1-Deoxy-D-xylulose-5-phosphate pyruvate-lyase (carboxylating), EC 2.2.1.7
   Pyruvate + H+ + Glyceraldehyde3-phosphate -> CO2 + 1-deoxy-D-xylulose5-phosphate  (cytosol)
   Genes: SCJ06855.1

Subsystem: Thiamine metabolism